filtered-Reactions.tbl (DriesClose/Validation-PaRMMoSaHN): androstenedione degradation
Organism: an organism or community that the file does not name
20 reactions and 3 genes.

reaction | equation | compartment | EC | gene rule | PMID
rxn00598_c0: Succinyl-CoA:acetyl-CoA C-acyltransferase | CoA + 3-Oxoadipyl-CoA -> Acetyl-CoA + Succinyl-CoA | cytosol | 2.3.1.9, 2.3.1.16 | EABAIN_08110 or EABAIN_09725 | -
rxn00676_c0: acetyl-CoA:propanoyl-CoA 2-C-acetyltransferase | Acetyl-CoA + Propionyl-CoA <-> CoA + 2-Methylacetoacetyl-CoA | cytosol | 2.3.1.9, 2.3.1.16 | EABAIN_08110 or EABAIN_09725 | -
rxn00874_c0: butanoyl-CoA:acetyl-CoA C-butanoyltransferase | Acetyl-CoA + Butyryl-CoA <-> CoA + 3-Oxohexanoyl-CoA | cytosol | 2.3.1.9, 2.3.1.16 | EABAIN_08110 or EABAIN_09725 | -
rxn02680_c0: Octanoyl-CoA:acetyl-CoA C-acyltransferase | Acetyl-CoA + Octanoyl-CoA <-> CoA + 3-Oxodecanoyl-CoA | cytosol | 2.3.1.9, 2.3.1.16 | EABAIN_08110 or EABAIN_09725 | -
rxn02804_c0: myristoyl-CoA:acetylCoA C-myristoyltransferase | Acetyl-CoA + Myristoyl-CoA <-> CoA + 3-Oxopalmitoyl-CoA | cytosol | 2.3.1.9, 2.3.1.16 | EABAIN_08110 or EABAIN_09725 | -
rxn03243_c0: Decanoyl-CoA:acetyl-CoA C-acyltransferase | Acetyl-CoA + Decanoyl-CoA <-> CoA + 3-Oxododecanoyl-CoA | cytosol | 2.3.1.9, 2.3.1.16 | EABAIN_08110 or EABAIN_09725 | -
rxn03248_c0: Hexanoyl-CoA:acetyl-CoA C-acyltransferase | Acetyl-CoA + Hexanoyl-CoA <-> CoA + 3-Oxooctanoyl-CoA | cytosol | 2.3.1.9, 2.3.1.16 | EABAIN_08110 or EABAIN_09725 | -
rxn03796_c0: rxn03796 | CoA + Benzoyl acetyl-CoA <-> H+ + Acetyl-CoA + Benzoyl-CoA | cytosol | 2.3.1.9, 2.3.1.16 | EABAIN_08110 or EABAIN_09725 | -
rxn05831_c0: Acyl-CoA:acetyl-CoA C-acyltransferase | Acetyl-CoA + Acyl-CoA <-> CoA + 3-Oxoacyl-CoA | cytosol | 2.3.1.9, 2.3.1.16 | EABAIN_08110 or EABAIN_09725 | -
rxn06510_c0: Lauroyl-CoA:acetyl-CoA C-acyltransferase | Acetyl-CoA + Lauroyl-CoA <-> CoA + 3-Oxotetradecanoyl-CoA | cytosol | 2.3.1.9, 2.3.1.16 | EABAIN_08110 or EABAIN_09725 | -
rxn07681_c0: rxn07681 | Acetyl-CoA + OPC6-CoA <-> CoA + 3-Oxo-OPC8-CoA | cytosol | 2.3.1.9, 2.3.1.16 | EABAIN_08110 or EABAIN_09725 | -
rxn07685_c0: rxn07685 | Acetyl-CoA + OPC4-CoA <-> CoA + 3-Oxo-OPC6-CoA | cytosol | 2.3.1.9, 2.3.1.16 | EABAIN_08110 or EABAIN_09725 | -
rxn07689_c0: rxn07689 | Acetyl-CoA + (+)-7-Isojasmonic acid CoA <-> CoA + 3-Oxo-OPC4-CoA | cytosol | 2.3.1.9, 2.3.1.16 | EABAIN_08110 or EABAIN_09725 | -
rxn07727_c0: rxn07727 | Acetyl-CoA + (4Z,7Z,10Z,13Z,16Z,19Z)-Docosahexaenoyl-CoA <-> CoA + (6Z,9Z,12Z,15Z,18Z,21Z)-3-Oxotetracosahexa-6,9,12,15,18,21-enoyl-CoA | cytosol | 2.3.1.9, 2.3.1.16 | EABAIN_08110 or EABAIN_09725 | -
rxn07743_c0: rxn07743 | Acetyl-CoA + (4Z,7Z,10Z,13Z,16Z)-Docosapentaenoyl-CoA <-> CoA + (6Z,9Z,12Z,15Z,18Z)-3-Oxotetracosapenta-6,9,12,15,18-enoyl-CoA | cytosol | 2.3.1.9, 2.3.1.16 | EABAIN_08110 or EABAIN_09725 | -
rxn07880_c0: 7-methyl-3-oxo-6-octenoyl-CoA:acetyl-CoA C-acyltransferase | CoA + 7-Methyl-3-oxo-6-octenoyl-CoA <-> Acetyl-CoA + 5-Methylhex-4-enoyl-CoA | cytosol | 2.3.1.9, 2.3.1.16 | EABAIN_08110 or EABAIN_09725 | -
rxn07884_c0: 3-methylcrotonyl-CoA:acetyl-CoA C-acyltransferase | CoA + 5-Methyl-3-oxo-4-hexenoyl-CoA <-> H+ + Acetyl-CoA + Dimethylacryloyl-CoA | cytosol | 2.3.1.9, 2.3.1.16 | EABAIN_08110 or EABAIN_09725 | -
rxn03288_c0: acetyl-CoA C-acyltransferase, putative / 3-ketoacyl-CoA thiolase, putative | CoA + 3alpha,7alpha-Dihydroxy-5beta-24-oxocholestanoyl-CoA -> Propionyl-CoA + Chenodeoxyglycocholoyl-CoA | cytosol | 2.3.1.9, 2.3.1.16 | EABAIN_08110 or EABAIN_09725 | -
rxn09944_c0: propanal:NAD+ oxidoreductase (CoA-acylating) | NAD + CoA + Propanal <-> H+ + NADH + Propionyl-CoA | cytosol | 1.2.1.87 | EABAIN_11850 | -
rxn08767_c0: 3-ketoacyl-CoA thiolase | CoA + 3-Oxostearoyl-CoA -> H+ + Acetyl-CoA + Palmitoyl-CoA | cytosol | 2.3.1.9, 2.3.1.16 | EABAIN_08110 or EABAIN_09725 | -

Genes: EABAIN_08110, EABAIN_09725, EABAIN_11850